Pyruvate metabolism in Fructilactobacillus lindneri DSM 20690 = JCM 11027
Subsystem of Lactobacillus lindneri DSM 20690 = JCM 11027 (Tjmoutinho/Lactobacillus), a genome-scale metabolic model of Fructilactobacillus lindneri DSM 20690 = JCM 11027. It holds 8 reactions and 11 genes.
The model file names no subsystems; reactions are grouped by the subsystem or pathway that their identifiers have in BiGG, VMH, KEGG or MetaCyc, so a group may be only a fragment of its pathway.

1. (R)-Lactate:ferricytochrome-c 2-oxidoreductase (rxn00146_c), EC 1.1.2.4
   2 Cytochrome c3+ + D-Lactate ⇌ Pyruvate + 2 H+ + 2 Cytochrome c2+  (cytosol)
   Genes: 1122148_._6_._peg_._1060 or 1122148_._6_._peg_._1108 or 1122148_._6_._peg_._1109 or 1122148_._6_._peg_._75 or 1122148_._6_._peg_._970

2. Pyruvate:oxygen 2-oxidoreductase (phosphorylating) (rxn00152_c), EC 1.2.3.3
   O2 + Phosphate + Pyruvate + H+ → CO2 + H2O2 + Acetylphosphate  (cytosol)
   Genes: 1122148_._6_._peg_._1465

3. (R)-Lactate:NAD+ oxidoreductase (rxn00500_c), EC 1.1.1.28
   NAD + D-Lactate ⇌ NADH + Pyruvate + H+  (cytosol)
   Genes: (1122148_._6_._peg_._1060 or 1122148_._6_._peg_._1108 or 1122148_._6_._peg_._1109 or 1122148_._6_._peg_._75 or 1122148_._6_._peg_._970) or (1122148_._6_._peg_._1060 or 1122148_._6_._peg_._1108 or 1122148_._6_._peg_._1109 or 1122148_._6_._peg_._75 or 1122148_._6_._peg_._970)

4. (S)-Lactate:ferricytochrome-c 2-oxidoreductase (rxn00145_c), EC 1.1.2.3
   2 Cytochrome c3+ + L-Lactate ⇌ Pyruvate + 2 H+ + 2 Cytochrome c2+  (cytosol)
   Genes: 1122148_._6_._peg_._756 or 1122148_._6_._peg_._917

5. oxaloacetate carboxy-lyase (pyruvate-forming) (rxn00162_c), EC 1.1.1.38, 1.1.1.40, 4.1.1.112
   Oxaloacetate + H+ → CO2 + Pyruvate  (cytosol)
   Genes: 1122148_._6_._peg_._444

6. (S)-malate:NAD+ oxidoreductase (decarboxylating) (rxn00159_c), EC 1.1.1.38, 1.1.1.39
   NAD + L-Malate → NADH + CO2 + Pyruvate  (cytosol)
   Genes: 1122148_._6_._peg_._80

7. (S)-Malate:NADP+ oxidoreductase(oxaloacetate-decarboxylating) (rxn00161_c), EC 1.1.1.40
   NADP + L-Malate → NADPH + CO2 + Pyruvate  (cytosol)
   Genes: 1122148_._6_._peg_._1430

8. 2-Oxopropanal:NADP+ oxidoreductase (rxn00150_c), EC 1.2.1.49
   H2O + NADP + 2-Oxopropanal → NADPH + Pyruvate + 2 H+  (cytosol)

Genes: 1122148_._6_._peg_._1465, 1122148_._6_._peg_._1060, 1122148_._6_._peg_._1108, 1122148_._6_._peg_._1109, 1122148_._6_._peg_._75, 1122148_._6_._peg_._970, 1122148_._6_._peg_._444, 1122148_._6_._peg_._756, 1122148_._6_._peg_._917, 1122148_._6_._peg_._80, 1122148_._6_._peg_._1430